Lactobacillus ruminis SPM0211 (Tjmoutinho/Lactobacillus): Methane metabolism
Organism: Ligilactobacillus ruminis SPM0211
3 reactions and 5 genes.
The model file names no subsystems; reactions are grouped by the subsystem or pathway that their identifiers have in BiGG, VMH, KEGG or MetaCyc, so a group may be only a fragment of its pathway.

1. ATP:D-fructose-6-phosphate 1-phosphotransferase, EC 2.7.1.11
   ATP + D-fructose-6-phosphate <-> ADP + H+ + D-fructose-1,6-bisphosphate  (cytosol)
   Genes: 1040964_._3_._peg_._391 or (1040964_._3_._peg_._1458 or 1040964_._3_._peg_._74)

2. D-Fructose-1,6-bisphosphate 1-phosphohydrolase, EC 3.1.3.11
   H2O + D-fructose-1,6-bisphosphate -> Phosphate + D-fructose-6-phosphate  (cytosol)
   Genes: 1040964_._3_._peg_._1713

3. D-fructose-1,6-bisphosphate D-glyceraldehyde-3-phosphate-lyase (glycerone-phosphate-forming), EC 4.1.2.13
   D-fructose-1,6-bisphosphate <-> Glycerone-phosphate + Glyceraldehyde3-phosphate  (cytosol)
   Genes: 1040964_._3_._peg_._1183